Oxidative Phosphorylation in Mycobacterium komanii GPK 1020
Subsystem of EMBL GEMs Mycobacterium komanii GPK 1020, a genome-scale metabolic model of Mycobacterium komanii GPK 1020. It holds 21 reactions and 38 genes.
The model file names no subsystems; reactions are grouped by the subsystem or pathway that their identifiers have in BiGG, VMH, KEGG or MetaCyc, so a group may be only a fragment of its pathway.

1. Cytochrome oxidase bd (ubiquinol-8: 2 protons) (CYTBD)
   2 H+ [cytosol] + 0.5 O2 [cytosol] + Ubiquinol-8 [cytosol] → H2O [cytosol] + Ubiquinone-8 [cytosol] + 2 H+ [extracellular space]
   Genes: WP_090274925.1 and WP_090274927.1 and WP_090274930.1 and WP_090275061.1

2. Hydrogenase (ubiquinone-8: 2 protons) (periplasm) (HYD1pp)
   2 H+ [cytosol] + H2 [cytosol] + Ubiquinone-8 [cytosol] → Ubiquinol-8 [cytosol] + 2 H+ [periplasm]
   Genes: WP_090274732.1 and WP_090274734.1

3. Hydrogenase (Demethylmenaquinone-8: 2 protons) (periplasm) (HYD3pp), EC 1.18.99.1
   2-Demethylmenaquinone 8 [cytosol] + 2 H+ [cytosol] + H2 [cytosol] → 2-Demethylmenaquinol 8 [cytosol] + 2 H+ [periplasm]
   Genes: WP_090274732.1 and WP_090274734.1

4. L-Lactate dehydrogenase (ubiquinone) (L_LACD2), EC 1.1.2.3
   L-Lactate + Ubiquinone-8 → Pyruvate + Ubiquinol-8  (cytosol)
   Genes: WP_090277232.1 or WP_090281228.1

5. Pyruvate oxidase (POX)
   H2O + Pyruvate + Ubiquinone-8 → Acetate + CO2 + Ubiquinol-8  (cytosol)
   Genes: WP_090281180.1

6. NADH dehydrogenase (ubiquinone-8 ) (NADH5)
   H+ + Nicotinamide adenine dinucleotide - reduced + Ubiquinone-8 → Nicotinamide adenine dinucleotide + Ubiquinol-8  (cytosol)
   Genes: WP_067083040.1

7. NADH dehydrogenase (demethylmenaquinone-8 & 0 protons) (NADH9)
   2-Demethylmenaquinone 8 + H+ + Nicotinamide adenine dinucleotide - reduced → 2-Demethylmenaquinol 8 + Nicotinamide adenine dinucleotide  (cytosol)
   Genes: WP_067083040.1

8. NADPH Quinone Reductase (Ubiquinone-8) (NADPHQR2)
   H+ + Nicotinamide adenine dinucleotide phosphate - reduced + Ubiquinone-8 → Nicotinamide adenine dinucleotide phosphate + Ubiquinol-8  (cytosol)
   Genes: WP_090278723.1

9. NAD transhydrogenase (NADTRHD), EC 1.6.1.3
   Nicotinamide adenine dinucleotide + Nicotinamide adenine dinucleotide phosphate - reduced → Nicotinamide adenine dinucleotide - reduced + Nicotinamide adenine dinucleotide phosphate  (cytosol)
   Genes: WP_090274849.1 or (WP_090277269.1 and WP_090277270.1 and WP_090277271.1)

10. Nitrate reductase (Ubiquinol-8) (NO3R1)
   2 H+ [cytosol] + Nitrate [cytosol] + Ubiquinol-8 [cytosol] → H2O [cytosol] + Nitrite [cytosol] + Ubiquinone-8 [cytosol] + 2 H+ [extracellular space]
   Genes: WP_090280541.1 and WP_090280544.1 and WP_090280547.1 and WP_090280550.1

11. Nitrite Reductase (NADH) (NTRIR2x), EC 1.7.1.4
   5 H+ + 3 Nicotinamide adenine dinucleotide - reduced + Nitrite → 2 H2O + 3 Nicotinamide adenine dinucleotide + Ammonium  (cytosol)
   Genes: WP_090277647.1 and WP_090277736.1 and WP_090277922.1

12. QRr
   H+ + Nicotinamide adenine dinucleotide phosphate - reduced + Ubiquinone → Nicotinamide adenine dinucleotide phosphate + Ubiquinol  (cytosol)
   Genes: WP_090278295.1

13. Thioredoxin reductase (NADPH) (TRDR), EC 1.8.1.9
   H+ + Nicotinamide adenine dinucleotide phosphate - reduced + Oxidized thioredoxin → Nicotinamide adenine dinucleotide phosphate + Reduced thioredoxin  (cytosol)
   Genes: WP_090276777.1 or WP_090277092.1 or WP_090277797.1 or WP_090278699.1 or WP_090279379.1 or WP_090280089.1

14. Crotonobetainyl-CoA: carnitine CoA transferase (CRNCBCT), EC 2.8.3.21
   L-Carnitine + Crotonobetainyl-CoA ⇌ L-Carnitinyl-CoA + Crotonobetaine  (cytosol)
   Genes: WP_090275554.1

15. Carnityl-CoA dehydratse (CRNCDH), EC 4.2.1.149
   L-Carnitinyl-CoA ⇌ Crotonobetainyl-CoA + H2O  (cytosol)
   Genes: WP_090278003.1

16. CYO1a
   2 H+ [cytosol] + 2 Ferricytochrome c [cytosol] + Ubiquinol [cytosol] → 2 H+ [extracellular space] + 2 Ferrocytochrome c C42H53FeN8O6S2 [cytosol] + Ubiquinone [cytosol]
   Genes: WP_090274149.1 and WP_090274150.1 and WP_090274152.1

17. CYO1b
   0.5 O2 + 2 Ferrocytochrome c C42H53FeN8O6S2 → H2O + 2 Ferricytochrome c  (cytosol)
   Genes: WP_090273820.1 and WP_090274148.1 and WP_090277750.1 and WP_090279113.1

18. Hydrogenase (menaquinone8: 2 protons) (periplasm) (HYD2pp)
   2 H+ [cytosol] + H2 [cytosol] + Menaquinone 8 [cytosol] → Menaquinol 8 [cytosol] + 2 H+ [periplasm]
   Genes: WP_090274732.1 and WP_090274734.1

19. Nitrate reductase (Menaquinol-8) (NO3R2)
   2 H+ [cytosol] + Menaquinol 8 [cytosol] + Nitrate [cytosol] → H2O [cytosol] + Menaquinone 8 [cytosol] + Nitrite [cytosol] + 2 H+ [extracellular space]
   Genes: WP_090280541.1 and WP_090280544.1 and WP_090280547.1 and WP_090280550.1

20. L-Lactate dehydrogenase (menaquinone) (L_LACD3), EC 1.1.2.3
   L-Lactate + Menaquinone 8 → Menaquinol 8 + Pyruvate  (cytosol)
   Genes: WP_090277232.1 or WP_090281228.1

21. NADH dehydrogenase (menaquinone-8 & 0 protons) (NADH10)
   H+ + Menaquinone 8 + Nicotinamide adenine dinucleotide - reduced → Menaquinol 8 + Nicotinamide adenine dinucleotide  (cytosol)
   Genes: WP_067083040.1

Genes: WP_090275554.1, WP_090278003.1, WP_090274149.1, WP_090274150.1, WP_090274152.1, WP_090273820.1, WP_090274148.1, WP_090277750.1, WP_090279113.1, WP_090274925.1, WP_090274927.1, WP_090274930.1, WP_090275061.1, WP_090274732.1, WP_090274734.1, WP_090277232.1, WP_090281228.1, WP_067083040.1, WP_090278723.1, WP_090274849.1, WP_090277269.1, WP_090277270.1, WP_090277271.1, WP_090280541.1, WP_090280544.1, WP_090280547.1, WP_090280550.1, WP_090277647.1, WP_090277736.1, WP_090277922.1, WP_090281180.1, WP_090278295.1, WP_090276777.1, WP_090277092.1, WP_090277797.1, WP_090278699.1, WP_090279379.1, WP_090280089.1